Pathway: Aminobenzoate degradation - Mycolicibacterium gilvum Spyr1
KEGG pathway msp00627
Organism: Mycolicibacterium gilvum Spyr1 (Prokaryotes > Bacteria > Actinomycetota > Mycolicibacterium)
Projected from a reference pathway through KEGG orthologs, so not all of it need apply to this organism.
Class: Metabolism > Xenobiotics biodegradation and metabolism

Reactions
Anthranilate => Catechol. Anthranilate + Oxygen + NADH + H+ <=> Catechol + Ammonia + CO2 + NAD+ (R00823, EC 1.14.12.1). Catalysed by anthranilate 1,2-dioxygenase large subunit: Mspyr1_01660; anthranilate 1,2-dioxygenase small subunit: Mspyr1_01670.
Anthranilate => Catechol. Anthranilate + Oxygen + NADPH + H+ <=> Catechol + Ammonia + CO2 + NADP+ (R00825, EC 1.14.12.1). Catalysed by anthranilate 1,2-dioxygenase large subunit: Mspyr1_01660; anthranilate 1,2-dioxygenase small subunit: Mspyr1_01670.
Benzoyl phosphate => Benzoate. Benzoyl phosphate + H2O <=> Benzoate + Orthophosphate (R01421, EC 3.6.1.7). Catalysed by acylphosphatase: Mspyr1_35320.
Crotonoyl-CoA => (S)-3-Hydroxybutanoyl-CoA. (S)-3-Hydroxybutanoyl-CoA <=> Crotonoyl-CoA + H2O (R03026, EC 4.2.1.17). Catalysed by enoyl-CoA hydratase: Mspyr1_14600, Mspyr1_19860, Mspyr1_36160.
Thiobenzamide => Thiobenzamide S-oxide. Thiobenzamide + Oxygen + NADPH + H+ <=> Thiobenzamide S-oxide + NADP+ + H2O (R07836, EC 1.14.13.-). Catalysed by monooxygenase: Mspyr1_50640, Mspyr1_52250.
Thiobenzamide S-oxide => Thiobenzamide S,S-dioxide. Thiobenzamide S-oxide + NADPH + H+ + Oxygen <=> Thiobenzamide S,S-dioxide + NADP+ + H2O (R07837, EC 1.14.13.-). Catalysed by monooxygenase: Mspyr1_50640, Mspyr1_52250.
Benzonitrile => Benzamide. Benzonitrile + H2O <=> Benzamide (R05596, EC 4.2.1.84). Catalysed by nitrile hydratase subunit alpha: Mspyr1_51780; nitrile hydratase subunit beta: Mspyr1_51790.
Benzamide => Benzoate. Benzamide + H2O <=> Benzoate + Ammonia (R05590, EC 3.5.1.4). Catalysed by amidase: Mspyr1_21490, Mspyr1_34730, Mspyr1_51730.
